One subsystem of CACIA_model_kbase (C-CoMP-STC/GEM-utilities), a genome-scale metabolic model of an organism or community that the file does not name: 7 reactions and 18 genes.
The model file names no subsystems; reactions are grouped by the subsystem or pathway that their identifiers have in BiGG, VMH, KEGG or MetaCyc, so a group may be only a fragment of its pathway.

1. Lactose galactohydrolase, EC 3.2.1.23, 3.2.1.108
   H2O + LACT <-> D-Glucose + Galactose  (cytosol)
   Genes: kb|g.220339.CDS.378 and kb|g.220339.CDS.3207

2. xylose isomerase, EC 5.3.1.5
   D-Glucose <-> D-Fructose  (cytosol)
   Genes: kb|g.220339.CDS.2046

3. ATP:D-fructose 6-phosphotransferase, EC 2.7.1.4, 2.7.1.1
   ATP + D-Fructose <-> D-fructose-6-phosphate + ADP  (cytosol)
   Genes: kb|g.220339.CDS.2219

4. Glycolate oxidase
   2-Demethylmenaquinone 8 + Glycolate <-> Glyoxalate + 2-Demethylmenaquinol 8  (cytosol)
   Genes: kb|g.220339.CDS.2271 and kb|g.220339.CDS.2268 and kb|g.220339.CDS.2269 and kb|g.220339.CDS.2272

5. Glycolate oxidase
   Ubiquinone-8 + Glycolate <-> Ubiquinol-8 + Glyoxalate  (cytosol)
   Genes: kb|g.220339.CDS.2271 and kb|g.220339.CDS.2268 and kb|g.220339.CDS.2269 and kb|g.220339.CDS.2272

6. Glycolate oxidase
   Menaquinone 8 + Glycolate <-> Glyoxalate + Menaquinol 8  (cytosol)
   Genes: kb|g.220339.CDS.2271 and kb|g.220339.CDS.2268 and kb|g.220339.CDS.2269 and kb|g.220339.CDS.2272

7. Glycerone phosphate phosphohydrolase (alkaline optimum), EC 3.1.3.2, 3.1.3.1
   H2O + Glycerone-phosphate <-> H+ + Phosphate + Glycerone  (cytosol)
   Genes: kb|g.220339.CDS.3812 and kb|g.220339.CDS.1218 and kb|g.220339.CDS.3814 and kb|g.220339.CDS.3799 and kb|g.220339.CDS.767 and kb|g.220339.CDS.346 and kb|g.220339.CDS.518 and kb|g.220339.CDS.2636 and kb|g.220339.CDS.955 and kb|g.220339.CDS.1156

Genes: kb|g.220339.CDS.378, kb|g.220339.CDS.3207, kb|g.220339.CDS.2271, kb|g.220339.CDS.2268, kb|g.220339.CDS.2269, kb|g.220339.CDS.2272, kb|g.220339.CDS.2046, kb|g.220339.CDS.2219, kb|g.220339.CDS.3812, kb|g.220339.CDS.1218, kb|g.220339.CDS.3814, kb|g.220339.CDS.3799, kb|g.220339.CDS.767, kb|g.220339.CDS.346, kb|g.220339.CDS.518, kb|g.220339.CDS.2636, kb|g.220339.CDS.955, kb|g.220339.CDS.1156

Subsystem: Alternate Carbon Metabolism